Biosynthesis of secondary metabolites - Pseudorhodobacter turbinis (part 2 of 2)
KEGG pathway pseb01110
Organism: Pseudorhodobacter turbinis (Prokaryotes > Bacteria > Alphaproteobacteria > Pseudorhodobacter)
Genes are placed on KEGG's reference pathway by orthology. The organism may not use every step.

## Further reactions
  Acetaldehyde <=> Acetate. Acetaldehyde + NADP+ + H2O <=> Acetate + NADPH + H+ (R00711, EC 1.2.1.-). Catalysed by aldehyde dehydrogenase: EOK75_00945.
  Malonyl-CoA <=> Dodecanoyl-[acyl-carrier protein]. Malonyl-CoA + Acetyl-CoA <=> Dodecanoyl-[acyl-carrier protein] (R11671). Catalysed by 3-oxoacyl-[acyl-carrier protein] reductase: fabG (EOK75_00880), EOK75_03475, EOK75_06125, fabG (EOK75_06150), EOK75_06285, EOK75_08720, EOK75_09070, EOK75_16235; enoyl-[acyl-carrier protein] reductase I: fabI (EOK75_03725), EOK75_09500, fabI (EOK75_19035); [acyl-carrier-protein] S-malonyltransferase: fabD.
  4-Hydroxybenzoyl-CoA <=> 4-Hydroxybenzoate. 4-Hydroxybenzoyl-CoA + H2O <=> 4-Hydroxybenzoate + CoA (R01301, EC 3.1.2.23). Catalysed by 4-hydroxybenzoyl-CoA thioesterase: EOK75_00180.
  L-Aspartate <=> Oxaloacetate. L-Aspartate + 2-Oxoglutarate <=> Oxaloacetate + L-Glutamate (R00355, EC 2.6.1.1). Catalysed by aspartate aminotransferase: EOK75_09045, EOK75_12325, EOK75_19735; aspartate aminotransferase: EOK75_11500.
  Oxaloacetate <=> Phosphoenolpyruvate. ATP + Oxaloacetate <=> ADP + Phosphoenolpyruvate + CO2 (R00341, EC 4.1.1.49). Catalysed by phosphoenolpyruvate carboxykinase (ATP): EOK75_15205.
  Pyruvate <=> Phosphoenolpyruvate. ATP + Pyruvate <=> ADP + Phosphoenolpyruvate (R00200, EC 2.7.1.40). Catalysed by pyruvate kinase: pyk (EOK75_07900).
  Pyruvate <=> Acetyl-CoA. Pyruvate + CoA + NAD+ <=> Acetyl-CoA + CO2 + NADH + H+ (R00209, EC 1.2.1.104). Catalysed by pyruvate dehydrogenase E1 component subunit alpha: pdhA (EOK75_01625); pyruvate dehydrogenase E1 component subunit beta: EOK75_01620; pyruvate dehydrogenase E1 component: EOK75_06775, EOK75_19165; dihydrolipoyl dehydrogenase: lpdA, EOK75_18925; pyruvate dehydrogenase E2 component (dihydrolipoyllysine-residue acetyltransferase): EOK75_01615.
  Sinapyl alcohol <=> Syringyl lignin (R03919, EC 1.11.1.21). Catalysed by catalase-peroxidase: katG (EOK75_20105).
  L-Tyrosine <=> 3-(4-Hydroxyphenyl)pyruvate. L-Tyrosine + 2-Oxoglutarate <=> 3-(4-Hydroxyphenyl)pyruvate + L-Glutamate (R00734, EC 2.6.1.1, 2.6.1.9). Catalysed by aspartate aminotransferase: EOK75_09045, EOK75_12325, EOK75_19735; aspartate aminotransferase: EOK75_11500; histidinol-phosphate aminotransferase: EOK75_11885, EOK75_14160.
  Coniferyl alcohol <=> Guaiacyl lignin (R02596, EC 1.11.1.21). Catalysed by catalase-peroxidase: katG.
  4-Coumaryl alcohol <=> p-Hydroxyphenyl lignin (R04007, EC 1.11.1.21). Catalysed by catalase-peroxidase: katG.
  Dimethylallyl diphosphate <=> tRNA containing 6-isopentenyladenosine. Dimethylallyl diphosphate + tRNA adenine <=> Diphosphate + tRNA containing 6-isopentenyladenosine (R01122, EC 2.5.1.75). Catalysed by tRNA dimethylallyltransferase: miaA (EOK75_00930).
  Dimethylallyl diphosphate <=> 1-Hydroxy-2-methyl-2-butenyl 4-diphosphate. Dimethylallyl diphosphate + 2 Oxidized ferredoxin + H2O <=> 1-Hydroxy-2-methyl-2-butenyl 4-diphosphate + 2 Reduced ferredoxin + 2 H+ (R08210, EC 1.17.7.4). Catalysed by 4-hydroxy-3-methylbut-2-en-1-yl diphosphate reductase: ispH.
  Phenazine-1-carboxylate <=> 1-Hydroxyphenazine. Phenazine-1-carboxylate + NADH + Oxygen + H+ <=> 1-Hydroxyphenazine + NAD+ + CO2 + H2O (R11578, EC 1.14.13.218). Catalysed by 5-methylphenazine-1-carboxylate 1-monooxygenase: EOK75_00130.
  2,3-Dihydroxybenzoate <=> Enterochelin. 6 ATP + 3 2,3-Dihydroxybenzoate + 3 L-Serine <=> Enterochelin + 6 AMP + 6 Diphosphate (R07644, EC 6.3.2.14). Catalysed by enterobactin synthetase component D / holo-[acyl-carrier protein] synthase: EOK75_08365.
  Isochorismate <=> Salicylate. Isochorismate <=> Salicylate + Pyruvate (R06602, EC 4.2.99.21). Catalysed by isochorismate pyruvate lyase: EOK75_04955.
  2-Oxoglutarate <=> Succinyl-CoA. 2-Oxoglutarate + CoA + NAD+ <=> Succinyl-CoA + CO2 + NADH + H+ (R08549, EC 1.2.1.105). Catalysed by 2-oxoglutarate dehydrogenase E1 component: EOK75_09430; dihydrolipoyl dehydrogenase: lpdA, EOK75_18925; 2-oxoglutarate dehydrogenase E2 component (dihydrolipoamide succinyltransferase): odhB (EOK75_09435).
  L-Glutamate <=> 2-Oxoglutarate. 2 L-Glutamate + NADP+ <=> L-Glutamine + 2-Oxoglutarate + NADPH + H+ (R00114, EC 1.4.1.13). Catalysed by glutamate synthase (NADPH) large chain: gltB (EOK75_10315); glutamate synthase (NADPH) small chain: EOK75_10300.
  L-Glutamate <=> L-Glutamyl 5-phosphate. ATP + L-Glutamate <=> ADP + L-Glutamyl 5-phosphate (R00239, EC 2.7.2.11). Catalysed by glutamate 5-kinase: EOK75_03910, proB (EOK75_18965).
  L-Glutamate <=> N-Acetyl-L-glutamate. Acetyl-CoA + L-Glutamate <=> CoA + N-Acetyl-L-glutamate (R00259, EC 2.3.1.1). Catalysed by glutamate N-acetyltransferase / amino-acid N-acetyltransferase: argJ (EOK75_10730).
  N-Acetyl-L-glutamate <=> N-Acetyl-L-glutamate 5-phosphate. ATP + N-Acetyl-L-glutamate <=> ADP + N-Acetyl-L-glutamate 5-phosphate (R02649, EC 2.7.2.8). Catalysed by acetylglutamate kinase: argB (EOK75_05350).
  Uroporphyrinogen I <=> Coproporphyrinogen I. Uroporphyrinogen I <=> Coproporphyrinogen I + 4 CO2 (R04972, EC 4.1.1.37). Catalysed by uroporphyrinogen decarboxylase: EOK75_17585.
  Heme <=> Heme O. Heme + H2O + trans,trans-Farnesyl diphosphate <=> Heme O + Diphosphate (R07411, EC 2.5.1.141). Catalysed by heme o synthase: EOK75_19805.
  Heme O <=> Heme A. Heme O + H2O + 2 Acceptor <=> Heme A + 2 Reduced acceptor (R07412, EC 1.17.99.9). Catalysed by heme a synthase: EOK75_10025.
  3-Phospho-D-glycerate <=> 3-Phospho-D-glyceroyl phosphate. ATP + 3-Phospho-D-glycerate <=> ADP + 3-Phospho-D-glyceroyl phosphate (R01512, EC 2.7.2.3). Catalysed by phosphoglycerate kinase: EOK75_01640.
  3-Phospho-D-glycerate <=> 3-Phosphonooxypyruvate. 3-Phospho-D-glycerate + NAD+ <=> 3-Phosphonooxypyruvate + NADH + H+ (R01513, EC 1.1.1.95). Catalysed by D-3-phosphoglycerate dehydrogenase / 2-oxoglutarate reductase: EOK75_01140, EOK75_18260, EOK75_18765, EOK75_20025.
  L-Serine <=> Pyruvate. L-Serine <=> Pyruvate + Ammonia (R00220, EC 4.3.1.17, 4.3.1.19). Catalysed by L-serine dehydratase: EOK75_04720; threonine dehydratase: ilvA (EOK75_08665), EOK75_17030.
  L-Serine <=> O-Phospho-L-serine. O-Phospho-L-serine + H2O <=> L-Serine + Orthophosphate (R00582, EC 3.1.3.3). Catalysed by phosphoserine phosphatase: serB (EOK75_08550).
  O-Phospho-L-serine <=> 3-Phosphonooxypyruvate. O-Phospho-L-serine + 2-Oxoglutarate <=> 3-Phosphonooxypyruvate + L-Glutamate (R04173, EC 2.6.1.52). Catalysed by phosphoserine aminotransferase: EOK75_18255.
  L-Cystathionine <=> L-Cysteine. L-Cystathionine + H2O <=> L-Cysteine + Ammonia + 2-Oxobutanoate (R01001, EC 4.4.1.1). Catalysed by cystathionine gamma-lyase: EOK75_06785, EOK75_17675.
  L-Cystathionine <=> L-Homocysteine. L-Cystathionine + H2O <=> L-Homocysteine + Ammonia + Pyruvate (R01286, EC 4.4.1.13). Catalysed by cysteine-S-conjugate beta-lyase: EOK75_17685.
  L-Homocysteine <=> L-Methionine. 5-Methyltetrahydrofolate + L-Homocysteine <=> Tetrahydrofolate + L-Methionine (R00946, EC 2.1.1.13). Catalysed by 5-methyltetrahydrofolate--homocysteine methyltransferase: metH (EOK75_09980), EOK75_09985, bmt (EOK75_13725), EOK75_15315.
  2-(2'-Methylthio)ethylmalic acid <=> 3-(2'-Methylthio)ethylmalic acid (R08620, EC 4.2.1.170). Catalysed by 3-isopropylmalate/(R)-2-methylmalate dehydratase large subunit: leuC.
  2-Oxo-5-methylthiopentanoic acid <=> Homomethionine. 2-Oxo-5-methylthiopentanoic acid + L-Amino acid <=> Homomethionine + 2-Oxo acid (R08622, EC 2.6.1.-). Catalysed by branched-chain amino acid aminotransferase: EOK75_07565, EOK75_07675.
  D-Glycerate <=> 2-Phospho-D-glycerate. D-Glycerate + ATP <=> 2-Phospho-D-glycerate + ADP (R08572, EC 2.7.1.165). Catalysed by glycerate 2-kinase: EOK75_09005.
  2-Phospho-D-glycerate <=> Phosphoenolpyruvate. 2-Phospho-D-glycerate <=> Phosphoenolpyruvate + H2O (R00658, EC 4.2.1.11). Catalysed by enolase 1/2/3: EOK75_01670.
  2-Phospho-D-glycerate <=> 3-Phospho-D-glycerate (R01518, EC 5.4.2.12). Catalysed by 2,3-bisphosphoglycerate-independent phosphoglycerate mutase: EOK75_09730.
  Ammonia <=> Carbamoyl phosphate. ATP + Ammonia + HCO3- <=> ADP + Carbamoyl phosphate + H2O (R00150, EC 2.7.2.2). Catalysed by carbamate kinase: arcC (EOK75_01190).
  Ammonia <=> L-Glutamine. L-Glutamine + H2O <=> L-Glutamate + Ammonia (R00256, EC 3.5.1.2, 6.3.5.5). Catalysed by carbamoyl-phosphate synthase large subunit: carB; carbamoyl-phosphate synthase small subunit: carA; phosphoribosylformylglycinamidine synthase subunit PurQ / glutaminase: purQ (EOK75_02875).
  L-Proline <=> (S)-1-Pyrroline-5-carboxylate. L-Proline + NAD+ <=> (S)-1-Pyrroline-5-carboxylate + NADH + H+ (R01248, EC 1.5.1.2). Catalysed by pyrroline-5-carboxylate reductase: EOK75_15530, proC (EOK75_18960).
  L-Proline <=> (S)-1-Pyrroline-5-carboxylate. L-Proline + NADP+ <=> (S)-1-Pyrroline-5-carboxylate + NADPH + H+ (R01251, EC 1.5.1.2). Catalysed by pyrroline-5-carboxylate reductase: EOK75_15530, proC.
  L-Proline <=> (S)-1-Pyrroline-5-carboxylate. L-Proline + Quinone <=> (S)-1-Pyrroline-5-carboxylate + Hydroquinone (R01253, EC 1.5.5.2). Catalysed by RHH-type transcriptional regulator, proline utilization regulon repressor / proline dehydrogenase / delta 1-pyrroline-5-carboxylate dehydrogenase: putA (EOK75_19190).
  ATP + Glycerol <=> ADP + sn-Glycerol 3-phosphate (R00847, EC 2.7.1.30). Catalysed by glycerol kinase: glpK (EOK75_16555), glpK (EOK75_18695).
  Links D-Glyceraldehyde and D-Glycerate. D-Glyceraldehyde + NAD+ + H2O <=> D-Glycerate + NADH + H+ (R01752, EC 1.2.1.3). Catalysed by aldehyde dehydrogenase (NAD+): EOK75_00370, EOK75_07575, EOK75_09805, EOK75_16240, EOK75_18685.
  CDP-diacylglycerol <=> Phosphatidylserine. CDP-diacylglycerol + L-Serine <=> CMP + Phosphatidylserine (R01800, EC 2.7.8.8). Catalysed by CDP-diacylglycerol---serine O-phosphatidyltransferase: pssA (EOK75_11345).
  Phosphatidylserine <=> Phosphatidylethanolamine. Phosphatidylserine <=> Phosphatidylethanolamine + CO2 (R02055, EC 4.1.1.65). Catalysed by phosphatidylserine decarboxylase: EOK75_11350.
  Phosphatidate <=> CDP-diacylglycerol. CTP + Phosphatidate <=> Diphosphate + CDP-diacylglycerol (R01799, EC 2.7.7.41). Catalysed by phosphatidate cytidylyltransferase: EOK75_14000.
  CDP-diacylglycerol <=> Phosphatidylcholine. CDP-diacylglycerol + Choline <=> CMP + Phosphatidylcholine (R05794, EC 2.7.8.24). Catalysed by phosphatidylcholine synthase: EOK75_05085.
  Phosphatidate <=> 1-Acyl-sn-glycerol 3-phosphate. Phosphatidate + CoA <=> 1-Acyl-sn-glycerol 3-phosphate + Acyl-CoA (R02241, EC 2.3.1.51). Catalysed by 1-acyl-sn-glycerol-3-phosphate acyltransferase: EOK75_11190.
  1,2-Diacyl-sn-glycerol <=> Phosphatidate. ATP + 1,2-Diacyl-sn-glycerol <=> ADP + Phosphatidate (R02240, EC 2.7.1.107). Catalysed by diacylglycerol kinase (ATP): EOK75_19210.
  Phosphatidylethanolamine <=> Phosphatidyl-N-methylethanolamine. S-Adenosyl-L-methionine + Phosphatidylethanolamine <=> S-Adenosyl-L-homocysteine + Phosphatidyl-N-methylethanolamine (R02056, EC 2.1.1.17). Catalysed by phosphatidylethanolamine/phosphatidyl-N-methylethanolamine N-methyltransferase: EOK75_04295.
  Phosphatidyl-N-methylethanolamine <=> Phosphatidyl-N-dimethylethanolamine. S-Adenosyl-L-methionine + Phosphatidyl-N-methylethanolamine <=> S-Adenosyl-L-homocysteine + Phosphatidyl-N-dimethylethanolamine (R03424, EC 2.1.1.71). Catalysed by phosphatidylethanolamine/phosphatidyl-N-methylethanolamine N-methyltransferase: EOK75_04295.
  Phosphatidyl-N-dimethylethanolamine <=> Phosphatidylcholine. S-Adenosyl-L-methionine + Phosphatidyl-N-dimethylethanolamine <=> S-Adenosyl-L-homocysteine + Phosphatidylcholine (R01320, EC 2.1.1.71). Catalysed by phosphatidylethanolamine/phosphatidyl-N-methylethanolamine N-methyltransferase: EOK75_04295.
  ADP <=> ATP. ATP + NDP <=> ADP + Nucleoside triphosphate (R00331, EC 2.7.4.6). Catalysed by nucleoside-diphosphate kinase: EOK75_02640.
  L-Glutamate 5-semialdehyde <=> L-Glutamyl 5-phosphate. L-Glutamate 5-semialdehyde + Orthophosphate + NADP+ <=> L-Glutamyl 5-phosphate + NADPH + H+ (R03313, EC 1.2.1.41). Catalysed by glutamate-5-semialdehyde dehydrogenase: EOK75_03885, EOK75_18955.
  N-Acetyl-L-glutamate 5-semialdehyde <=> N-Acetyl-L-glutamate 5-phosphate. N-Acetyl-L-glutamate 5-semialdehyde + Orthophosphate + NADP+ <=> N-Acetyl-L-glutamate 5-phosphate + NADPH + H+ (R03443, EC 1.2.1.38). Catalysed by N-acetyl-gamma-glutamyl-phosphate reductase: argC (EOK75_09875).
  L-Ornithine <=> Putrescine. L-Ornithine <=> Putrescine + CO2 (R00670, EC 4.1.1.17). Catalysed by ornithine decarboxylase: EOK75_14145.
  L-Ornithine <=> L-Proline. L-Ornithine <=> L-Proline + Ammonia (R00671, EC 4.3.1.12). Catalysed by ornithine cyclodeaminase: EOK75_13900.
  sn-Glycerol 3-phosphate <=> Glycerone phosphate. sn-Glycerol 3-phosphate + NAD+ <=> Glycerone phosphate + NADH + H+ (R00842, EC 1.1.1.94). Catalysed by glycerol-3-phosphate dehydrogenase (NAD(P)+): EOK75_08920.
  sn-Glycerol 3-phosphate <=> Glycerone phosphate. sn-Glycerol 3-phosphate + NADP+ <=> Glycerone phosphate + NADPH + H+ (R00844, EC 1.1.1.94). Catalysed by glycerol-3-phosphate dehydrogenase (NAD(P)+): EOK75_08920.
  sn-Glycerol 3-phosphate <=> Glycerone phosphate. sn-Glycerol 3-phosphate + FAD <=> Glycerone phosphate + FADH2 (R00848, EC 1.1.5.3). Catalysed by glycerol-3-phosphate dehydrogenase: EOK75_16590, EOK75_18700.
  sn-Glycerol 3-phosphate <=> 1-Acyl-sn-glycerol 3-phosphate. Acyl phosphate + sn-Glycerol 3-phosphate <=> 1-Acyl-sn-glycerol 3-phosphate + Orthophosphate (R12241, EC 2.3.1.275). Catalysed by acyl phosphate:glycerol-3-phosphate acyltransferase: plsY (EOK75_11680).
  D-Ribulose 5-phosphate <=> D-Xylulose 5-phosphate (R01529, EC 5.1.3.1). Catalysed by ribulose-phosphate 3-epimerase: EOK75_15540.
  2-Polyprenyl-6-methoxyphenol <=> 2-Polyprenyl-6-methoxy-1,4-benzoquinone. 2-Polyprenyl-6-methoxyphenol + Oxygen <=> 2-Polyprenyl-6-methoxy-1,4-benzoquinone + H2O (R08773, EC 1.14.13.-). Catalysed by 2-octaprenyl-6-methoxyphenol hydroxylase: EOK75_08500, EOK75_14410.
  2-Polyprenyl-6-methoxy-1,4-benzoquinone <=> 2-Polyprenyl-3-methyl-6-methoxy-1,4-benzoquinone. 2-Polyprenyl-6-methoxy-1,4-benzoquinone + S-Adenosyl-L-methionine <=> 2-Polyprenyl-3-methyl-6-methoxy-1,4-benzoquinone + S-Adenosyl-L-homocysteine (R08774). Catalysed by demethylmenaquinone methyltransferase / 2-methoxy-6-polyprenyl-1,4-benzoquinol methylase: ubiE.
  D-Fructose 1,6-bisphosphate <=> Glycerone phosphate + D-Glyceraldehyde 3-phosphate (R01068, EC 4.1.2.13). Catalysed by fructose-bisphosphate aldolase, class I: EOK75_01635; fructose-bisphosphate aldolase, class II: EOK75_09530.
  D-Glyceraldehyde 3-phosphate <=> Glycerone phosphate (R01015, EC 5.3.1.1). Catalysed by triosephosphate isomerase (TIM): EOK75_13845.
  D-Glyceraldehyde 3-phosphate <=> 3-Phospho-D-glyceroyl phosphate. D-Glyceraldehyde 3-phosphate + Orthophosphate + NAD+ <=> 3-Phospho-D-glyceroyl phosphate + NADH + H+ (R01061, EC 1.2.1.12). Catalysed by glyceraldehyde 3-phosphate dehydrogenase (phosphorylating): EOK75_11800, gap (EOK75_13335), gap (EOK75_13340).
  D-Glyceraldehyde 3-phosphate + D-Fructose 6-phosphate <=> D-Erythrose 4-phosphate + D-Xylulose 5-phosphate. D-Fructose 6-phosphate + D-Glyceraldehyde 3-phosphate <=> D-Erythrose 4-phosphate + D-Xylulose 5-phosphate (R01067, EC 2.2.1.1). Catalysed by transketolase: tkt (EOK75_13450).
  D-Glyceraldehyde 3-phosphate + Sedoheptulose 7-phosphate <=> D-Xylulose 5-phosphate + D-Ribose 5-phosphate. Sedoheptulose 7-phosphate + D-Glyceraldehyde 3-phosphate <=> D-Ribose 5-phosphate + D-Xylulose 5-phosphate (R01641, EC 2.2.1.1). Catalysed by transketolase: tkt.
  D-Ribose 5-phosphate <=> 5-Phospho-alpha-D-ribose 1-diphosphate. ATP + D-Ribose 5-phosphate <=> AMP + 5-Phospho-alpha-D-ribose 1-diphosphate (R01049, EC 2.7.6.1). Catalysed by ribose-phosphate pyrophosphokinase: EOK75_11965.
  D-Ribose 5-phosphate <=> D-Ribulose 5-phosphate (R01056, EC 5.3.1.6). Catalysed by ribose 5-phosphate isomerase A: rpiA (EOK75_04715).
  D-Glyceraldehyde 3-phosphate + Sedoheptulose 7-phosphate <=> D-Erythrose 4-phosphate + D-Fructose 6-phosphate. Sedoheptulose 7-phosphate + D-Glyceraldehyde 3-phosphate <=> D-Erythrose 4-phosphate + D-Fructose 6-phosphate (R08575, EC 2.2.1.2). Catalysed by transaldolase: fsa (EOK75_05070).
  D-Fructose 6-phosphate <=> D-Fructose 1,6-bisphosphate. D-Fructose 1,6-bisphosphate + H2O <=> D-Fructose 6-phosphate + Orthophosphate (R00762, EC 3.1.3.11). Catalysed by fructose-1,6-bisphosphatase II / sedoheptulose-1,7-bisphosphatase: glpX (EOK75_12445).
  NDP-2-amino-4-oxo-2,6-dideoxy-D-galactose <=> NDP-2-amino-2,6-dideoxy-D-galactose (R11433). Catalysed by NDP-hexose 4-ketoreductase: EOK75_07540.
  2-Oxoadipate <=> Glutaryl-CoA. 2-Oxoadipate + CoA + NAD+ <=> Glutaryl-CoA + CO2 + NADH + H+ (R01933, EC 1.2.1.-). Catalysed by dihydrolipoyl dehydrogenase: lpdA, EOK75_18925; 2-oxoglutarate dehydrogenase E2 component (dihydrolipoamide succinyltransferase): odhB.
  Glutaryl-CoA <=> Crotonoyl-CoA. Glutaryl-CoA + Electron-transferring flavoprotein <=> Crotonoyl-CoA + Reduced electron-transferring flavoprotein + CO2 (R02488, EC 1.3.8.6). Catalysed by glutaryl-CoA dehydrogenase: EOK75_13810.
  N6-(L-1,3-Dicarboxypropyl)-L-lysine <=> L-Lysine. N6-(L-1,3-Dicarboxypropyl)-L-lysine + NAD+ + H2O <=> L-Lysine + 2-Oxoglutarate + NADH + H+ (R00715, EC 1.5.1.7). Catalysed by saccharopine dehydrogenase (NAD+, L-lysine forming): EOK75_10440.
  Indole <=> L-Tryptophan. L-Serine + Indole <=> L-Tryptophan + H2O (R00674, EC 4.2.1.20). Catalysed by tryptophan synthase alpha chain: EOK75_19890; tryptophan synthase beta chain: trpB.
  L-Arginine <=> Urea + L-Ornithine. L-Arginine + H2O <=> L-Ornithine + Urea (R00551, EC 3.5.3.1). Catalysed by arginase: rocF (EOK75_13895).
  L-Arginine <=> L-Citrulline. L-Arginine + H2O <=> L-Citrulline + Ammonia (R00552, EC 3.5.3.6). Catalysed by arginine deiminase: EOK75_01180.
  Agmatine <=> Putrescine. Agmatine + H2O <=> Putrescine + Urea (R01157, EC 3.5.3.11). Catalysed by agmatinase: speB (EOK75_12855).
  Propanoyl-CoA <=> (S)-Methylmalonyl-CoA. ATP + Propanoyl-CoA + HCO3- <=> ADP + Orthophosphate + (S)-Methylmalonyl-CoA (R01859, EC 6.4.1.3). Catalysed by propionyl-CoA carboxylase alpha subunit: EOK75_00660; propionyl-CoA carboxylase beta subunit: EOK75_00635.
  Prephenate <=> 3-(4-Hydroxyphenyl)pyruvate. Prephenate + NAD+ <=> 3-(4-Hydroxyphenyl)pyruvate + CO2 + NADH + H+ (R01728, EC 1.3.1.12). Catalysed by cyclohexadieny/prephenate dehydrogenase: EOK75_11890.
  Isocitrate <=> 2-Oxoglutarate. Isocitrate + NAD+ <=> 2-Oxoglutarate + CO2 + NADH + H+ (R00709, EC 1.1.1.41). Catalysed by isocitrate dehydrogenase (NAD+): EOK75_20075.
  Isocitrate <=> Oxalosuccinate. Isocitrate + NADP+ <=> Oxalosuccinate + NADPH + H+ (R01899, EC 1.1.1.42). Catalysed by isocitrate dehydrogenase: EOK75_14090.
  Oxalosuccinate <=> 2-Oxoglutarate. Oxalosuccinate <=> 2-Oxoglutarate + CO2 (R00268, EC 1.1.1.42). Catalysed by isocitrate dehydrogenase: EOK75_14090.
  (S)-Malate <=> Fumarate. (S)-Malate <=> Fumarate + H2O (R01082, EC 4.2.1.2). Catalysed by fumarate hydratase, class I: EOK75_16375; fumarate hydratase, class II: fumC (EOK75_04300).
  D-Glucose 1-phosphate <=> alpha-D-Glucose 6-phosphate (R00959, EC 5.4.2.2). Catalysed by phosphoglucomutase: EOK75_13585.
  alpha-D-Glucose 6-phosphate <=> beta-D-Glucose 6-phosphate (R02739, EC 5.3.1.9). Catalysed by glucose-6-phosphate isomerase: EOK75_20090.
  beta-D-Glucose 6-phosphate <=> D-Glucono-1,5-lactone 6-phosphate. beta-D-Glucose 6-phosphate + NADP+ <=> D-Glucono-1,5-lactone 6-phosphate + NADPH + H+ (R02736, EC 1.1.1.363, 1.1.1.49). Catalysed by glucose-6-phosphate 1-dehydrogenase: zwf (EOK75_20080).
  D-Glucono-1,5-lactone 6-phosphate <=> 6-Phospho-D-gluconate. D-Glucono-1,5-lactone 6-phosphate + H2O <=> 6-Phospho-D-gluconate (R02035, EC 3.1.1.31). Catalysed by 6-phosphogluconolactonase: pgl (EOK75_20085).
  6-Phospho-D-gluconate <=> D-Ribulose 5-phosphate. 6-Phospho-D-gluconate + NADP+ <=> D-Ribulose 5-phosphate + CO2 + NADPH + H+ (R01528, EC 1.1.1.44). Catalysed by 6-phosphogluconate dehydrogenase: gndA (EOK75_07720).
  6-Phospho-D-gluconate <=> D-Ribulose 5-phosphate. 6-Phospho-D-gluconate + NAD+ <=> D-Ribulose 5-phosphate + CO2 + NADH + H+ (R10221, EC 1.1.1.343). Catalysed by 6-phosphogluconate dehydrogenase: gndA.
  beta-D-Glucose 6-phosphate <=> D-Glucono-1,5-lactone 6-phosphate. beta-D-Glucose 6-phosphate + NAD+ <=> D-Glucono-1,5-lactone 6-phosphate + NADH + H+ (R10907, EC 1.1.1.363). Catalysed by glucose-6-phosphate 1-dehydrogenase: zwf.
  alpha-D-Glucose 6-phosphate <=> beta-D-Fructose 6-phosphate (R02740, EC 5.3.1.9). Catalysed by glucose-6-phosphate isomerase: EOK75_20090.
  alpha-D-Glucose 6-phosphate <=> D-Fructose 6-phosphate (R13199, EC 5.3.1.9). Catalysed by glucose-6-phosphate isomerase: EOK75_20090.
  D-Glucose 1-phosphate <=> D-Glucose 6-phosphate (R08639, EC 5.4.2.2). Catalysed by phosphoglucomutase: EOK75_13585.
  D-Glucose 6-phosphate <=> D-Glucose. ATP + D-Glucose <=> ADP + D-Glucose 6-phosphate (R00299, EC 2.7.1.2). Catalysed by glucokinase: EOK75_13590.
  D-Glucose <=> D-Glucono-1,5-lactone. D-Glucose + Quinone <=> D-Glucono-1,5-lactone + Hydroquinone (R00305, EC 1.1.5.9). Catalysed by glucose dehydrogenase: EOK75_02310.
  D-Gluconic acid <=> 6-Phospho-D-gluconate. ATP + D-Gluconic acid <=> ADP + 6-Phospho-D-gluconate (R01737, EC 2.7.1.12). Catalysed by gluconokinase: EOK75_07730.
  D-Glucose 6-phosphate <=> D-Fructose 6-phosphate (R00771, EC 5.3.1.9). Catalysed by glucose-6-phosphate isomerase: EOK75_20090.
  1D-myo-Inositol 3-phosphate <=> myo-Inositol. 1D-myo-Inositol 3-phosphate + H2O <=> myo-Inositol + Orthophosphate (R01187, EC 3.1.3.25). Catalysed by myo-inositol-1(or 4)-monophosphatase: EOK75_04170, EOK75_04175, EOK75_08525, EOK75_19200.
  myo-Inositol <=> 2,4,6/3,5-Pentahydroxycyclohexanone. myo-Inositol + NAD+ <=> 2,4,6/3,5-Pentahydroxycyclohexanone + NADH + H+ (R01183, EC 1.1.1.18). Catalysed by myo-inositol 2-dehydrogenase / D-chiro-inositol 1-dehydrogenase: iolG (EOK75_09525).
  L-Homoserine <=> O-Succinyl-L-homoserine. Succinyl-CoA + L-Homoserine <=> CoA + O-Succinyl-L-homoserine (R01777, EC 2.3.1.46). Catalysed by homoserine O-succinyltransferase/O-acetyltransferase: EOK75_15340.
  Succinate <=> Succinyl-CoA. ATP + Succinate + CoA <=> ADP + Orthophosphate + Succinyl-CoA (R00405, EC 6.2.1.5). Catalysed by succinyl-CoA synthetase alpha subunit: sucD (EOK75_09425); succinyl-CoA synthetase beta subunit: sucC (EOK75_09415).
  Succinate <=> Fumarate. Quinone + Succinate <=> Hydroquinone + Fumarate (R02164, EC 1.3.5.1). Catalysed by succinate dehydrogenase flavoprotein subunit: EOK75_09370; succinate dehydrogenase iron-sulfur subunit: EOK75_09350; succinate dehydrogenase cytochrome b subunit: sdhC (EOK75_09380); succinate dehydrogenase membrane anchor subunit: sdhD (EOK75_09375).
  Succinate <=> Succinyl-CoA. Succinyl-CoA + Acetate <=> Acetyl-CoA + Succinate (R10343, EC 2.8.3.18). Catalysed by succinyl-CoA:acetate CoA-transferase: EOK75_09020.
  L-Threonine <=> Glycine. L-Threonine <=> Glycine + Acetaldehyde (R00751, EC 4.1.2.48). Catalysed by threonine aldolase: EOK75_11980.
  L-Threonine <=> 2-Oxobutanoate. L-Threonine <=> 2-Oxobutanoate + Ammonia (R00996, EC 4.3.1.19). Catalysed by threonine dehydratase: ilvA, EOK75_17030.
  Penicillin <=> 6-Aminopenicillanate. Penicillin + H2O <=> Carboxylate + 6-Aminopenicillanate (R02170, EC 3.5.1.11). Catalysed by penicillin G amidase: EOK75_03260.
  Fe-coproporphyrin III <=> Coproporphyrin III. Fe-coproporphyrin III + 2 H+ <=> Coproporphyrin III + Fe2+ (R11329, EC 4.99.1.9). Catalysed by protoporphyrin/coproporphyrin ferrochelatase: EOK75_07510.
  Aminofructose 6-phosphate <=> Iminoerythrose 4-phosphate. Aminofructose 6-phosphate + D-Ribose 5-phosphate <=> Iminoerythrose 4-phosphate + Sedoheptulose 7-phosphate (R06590, EC 2.2.1.1). Catalysed by transketolase: tkt.
  AMP <=> ADP. ATP + AMP <=> 2 ADP (R00127, EC 2.7.4.3). Catalysed by adenylate kinase: EOK75_05145, EOK75_05430.
  IMP <=> 1-(5'-Phosphoribosyl)-5-formamido-4-imidazolecarboxamide. IMP + H2O <=> 1-(5'-Phosphoribosyl)-5-formamido-4-imidazolecarboxamide (R01127, EC 3.5.4.10). Catalysed by phosphoribosylaminoimidazolecarboxamide formyltransferase / IMP cyclohydrolase: purH (EOK75_10405).
  IMP <=> Xanthosine 5'-phosphate. IMP + NAD+ + H2O <=> Xanthosine 5'-phosphate + NADH + H+ (R01130, EC 1.1.1.205). Catalysed by IMP dehydrogenase: guaB (EOK75_13625).
  Xanthosine 5'-phosphate <=> Xanthine. Xanthosine 5'-phosphate + Diphosphate <=> Xanthine + 5-Phospho-alpha-D-ribose 1-diphosphate (R02142, EC 2.4.2.22, 2.4.2.8). Catalysed by hypoxanthine phosphoribosyltransferase: hpt (EOK75_02785); xanthine phosphoribosyltransferase: EOK75_03735.
  Xanthosine 5'-phosphate <=> Xanthosine. Xanthosine 5'-phosphate + H2O <=> Xanthosine + Orthophosphate (R02719, EC 3.1.3.5). Catalysed by 5'/3'-nucleotidase: surE (EOK75_03420); 5'-nucleotidase / UDP-sugar diphosphatase: EOK75_09490.
  Xanthosine <=> Xanthine. Xanthosine + Orthophosphate <=> Xanthine + alpha-D-Ribose 1-phosphate (R02297, EC 2.4.2.1). Catalysed by purine-nucleoside phosphorylase: deoD (EOK75_09340).
  Sulfate <=> Adenylyl sulfate. ATP + Sulfate <=> Diphosphate + Adenylyl sulfate (R00529, EC 2.7.7.4). Catalysed by bifunctional enzyme CysN/CysC: cysN (EOK75_17890); sulfate adenylyltransferase subunit 2: cysD (EOK75_17885).
  N-Acetylornithine <=> L-Ornithine. N-Acetylornithine + H2O <=> Acetate + L-Ornithine (R00669, EC 3.5.1.16). Catalysed by acetylornithine deacetylase: EOK75_00265, argE (EOK75_16515), argE (EOK75_17550).
  Ethanol <=> Acetaldehyde. Ethanol + NAD+ <=> Acetaldehyde + NADH + H+ (R00754, EC 1.1.1.1). Catalysed by S-(hydroxymethyl)glutathione dehydrogenase / alcohol dehydrogenase: EOK75_07340, EOK75_15560.
  5-Phosphoribosylamine <=> 5-Phospho-alpha-D-ribose 1-diphosphate. 5-Phosphoribosylamine + Diphosphate + L-Glutamate <=> L-Glutamine + 5-Phospho-alpha-D-ribose 1-diphosphate + H2O (R01072, EC 2.4.2.14). Catalysed by amidophosphoribosyltransferase: EOK75_13750.
  L-Leucine <=> 4-Methyl-2-oxopentanoate. L-Leucine + 2-Oxoglutarate <=> 4-Methyl-2-oxopentanoate + L-Glutamate (R01090, EC 2.6.1.42). Catalysed by branched-chain amino acid aminotransferase: EOK75_07565, EOK75_07675.
  Butanoyl-CoA <=> Crotonoyl-CoA. Butanoyl-CoA + FAD <=> FADH2 + Crotonoyl-CoA (R01175, EC 1.3.8.7). Catalysed by acyl-CoA dehydrogenase: EOK75_00190, EOK75_06640, EOK75_14585, EOK75_18785.
  beta-D-Glucose <=> beta-D-Glucose 6-phosphate. ATP + beta-D-Glucose <=> ADP + beta-D-Glucose 6-phosphate (R01600, EC 2.7.1.2). Catalysed by glucokinase: EOK75_13590.
  Apo-[acyl-carrier protein] <=> Acyl-carrier protein. CoA + Apo-[acyl-carrier protein] <=> Adenosine 3',5'-bisphosphate + Acyl-carrier protein (R01625, EC 2.7.8.7). Catalysed by holo-[acyl-carrier protein] synthase: EOK75_15240; enterobactin synthetase component D / holo-[acyl-carrier protein] synthase: EOK75_08365.
  alpha-D-Glucose <=> alpha-D-Glucose 6-phosphate. ATP + alpha-D-Glucose <=> ADP + alpha-D-Glucose 6-phosphate (R01786, EC 2.7.1.2). Catalysed by glucokinase: EOK75_13590.
  (S)-3-Hydroxybutanoyl-CoA <=> Acetoacetyl-CoA. (S)-3-Hydroxybutanoyl-CoA + NAD+ <=> Acetoacetyl-CoA + NADH + H+ (R01975, EC 1.1.1.35). Catalysed by 3-hydroxyacyl-CoA dehydrogenase / enoyl-CoA hydratase / 3-hydroxybutyryl-CoA epimerase: EOK75_15510.
  N-Acetylornithine <=> N-Acetyl-L-glutamate 5-semialdehyde. N-Acetylornithine + 2-Oxoglutarate <=> N-Acetyl-L-glutamate 5-semialdehyde + L-Glutamate (R02283, EC 2.6.1.11). Catalysed by acetylornithine/N-succinyldiaminopimelate aminotransferase: EOK75_05180.
  (S)-3-Hydroxybutanoyl-CoA <=> Crotonoyl-CoA. (S)-3-Hydroxybutanoyl-CoA <=> Crotonoyl-CoA + H2O (R03026, EC 4.2.1.150, 4.2.1.17). Catalysed by short-chain-enoyl-CoA hydratase: EOK75_05820; 3-hydroxyacyl-CoA dehydrogenase / enoyl-CoA hydratase / 3-hydroxybutyryl-CoA epimerase: EOK75_15510.
  (S)-2-Methylbutanoyl-CoA <=> 2-Methylbut-2-enoyl-CoA. (S)-2-Methylbutanoyl-CoA + Acceptor <=> 2-Methylbut-2-enoyl-CoA + Reduced acceptor (R03172, EC 1.3.8.7). Catalysed by acyl-CoA dehydrogenase: EOK75_00190, EOK75_06640, EOK75_14585, EOK75_18785.
  Links (S)-2-Methylbutanoyl-CoA and CoA. (S)-2-Methylbutanoyl-CoA + Enzyme N6-(dihydrolipoyl)lysine <=> CoA + [Dihydrolipoyllysine-residue (2-methylpropanoyl)transferase] S-(2-methylbutanoyl)dihydrolipoyllysine (R03174, EC 2.3.1.168). Catalysed by 2-oxoisovalerate dehydrogenase E2 component (dihydrolipoyl transacylase): EOK75_19550.
  5-Phosphoribosylamine <=> 5'-Phosphoribosylglycinamide. ATP + 5-Phosphoribosylamine + Glycine <=> ADP + Orthophosphate + 5'-Phosphoribosylglycinamide (R04144, EC 6.3.4.13). Catalysed by phosphoribosylamine---glycine ligase: purD (EOK75_18130).
  5'-Phosphoribosylglycinamide <=> 5'-Phosphoribosyl-N-formylglycinamide. 10-Formyltetrahydrofolate + 5'-Phosphoribosylglycinamide <=> Tetrahydrofolate + 5'-Phosphoribosyl-N-formylglycinamide (R04325, EC 2.1.2.2). Catalysed by phosphoribosylglycinamide formyltransferase 1: EOK75_12925.
  5'-Phosphoribosyl-N-formylglycinamide <=> 2-(Formamido)-N1-(5'-phosphoribosyl)acetamidine. ATP + 5'-Phosphoribosyl-N-formylglycinamide + L-Glutamine + H2O <=> ADP + Orthophosphate + 2-(Formamido)-N1-(5'-phosphoribosyl)acetamidine + L-Glutamate (R04463, EC 6.3.5.3). Catalysed by phosphoribosylformylglycinamidine synthase subunit PurS: purS (EOK75_13740); phosphoribosylformylglycinamidine synthase subunit PurQ / glutaminase: purQ; phosphoribosylformylglycinamidine synthase subunit PurL: purL (EOK75_13475).
  2-(Formamido)-N1-(5'-phosphoribosyl)acetamidine <=> Aminoimidazole ribotide. ATP + 2-(Formamido)-N1-(5'-phosphoribosyl)acetamidine <=> ADP + Orthophosphate + Aminoimidazole ribotide (R04208, EC 6.3.3.1). Catalysed by phosphoribosylformylglycinamidine cyclo-ligase: EOK75_12920.
  Aminoimidazole ribotide <=> 5-Carboxyamino-1-(5-phospho-D-ribosyl)imidazole. ATP + Aminoimidazole ribotide + HCO3- <=> ADP + Orthophosphate + 5-Carboxyamino-1-(5-phospho-D-ribosyl)imidazole (R07404, EC 6.3.4.18). Catalysed by 5-(carboxyamino)imidazole ribonucleotide synthase: EOK75_12030.
  5-Carboxyamino-1-(5-phospho-D-ribosyl)imidazole <=> 1-(5-Phospho-D-ribosyl)-5-amino-4-imidazolecarboxylate (R07405, EC 5.4.99.18). Catalysed by 5-(carboxyamino)imidazole ribonucleotide mutase: purE (EOK75_12035).
  1-(5-Phospho-D-ribosyl)-5-amino-4-imidazolecarboxylate <=> 1-(5'-Phosphoribosyl)-5-amino-4-(N-succinocarboxamide)-imidazole. ATP + 1-(5-Phospho-D-ribosyl)-5-amino-4-imidazolecarboxylate + L-Aspartate <=> ADP + Orthophosphate + 1-(5'-Phosphoribosyl)-5-amino-4-(N-succinocarboxamide)-imidazole (R04591, EC 6.3.2.6). Catalysed by phosphoribosylaminoimidazole-succinocarboxamide synthase: EOK75_13735, EOK75_16995.
  1-(5'-Phosphoribosyl)-5-amino-4-(N-succinocarboxamide)-imidazole <=> 1-(5'-Phosphoribosyl)-5-amino-4-imidazolecarboxamide. 1-(5'-Phosphoribosyl)-5-amino-4-(N-succinocarboxamide)-imidazole <=> Fumarate + 1-(5'-Phosphoribosyl)-5-amino-4-imidazolecarboxamide (R04559, EC 4.3.2.2). Catalysed by adenylosuccinate lyase: EOK75_00815.
  1-(5'-Phosphoribosyl)-5-amino-4-imidazolecarboxamide <=> 1-(5'-Phosphoribosyl)-5-formamido-4-imidazolecarboxamide. 10-Formyltetrahydrofolate + 1-(5'-Phosphoribosyl)-5-amino-4-imidazolecarboxamide <=> Tetrahydrofolate + 1-(5'-Phosphoribosyl)-5-formamido-4-imidazolecarboxamide (R04560, EC 2.1.2.3). Catalysed by phosphoribosylaminoimidazolecarboxamide formyltransferase / IMP cyclohydrolase: purH.
  (2S,3S)-3-Hydroxy-2-methylbutanoyl-CoA <=> 2-Methylacetoacetyl-CoA. (2S,3S)-3-Hydroxy-2-methylbutanoyl-CoA + NAD+ <=> 2-Methylacetoacetyl-CoA + NADH + H+ (R04203, EC 1.1.1.35). Catalysed by 3-hydroxyacyl-CoA dehydrogenase / enoyl-CoA hydratase / 3-hydroxybutyryl-CoA epimerase: EOK75_15510.
  (2S,3S)-3-Hydroxy-2-methylbutanoyl-CoA <=> 2-Methylbut-2-enoyl-CoA. (2S,3S)-3-Hydroxy-2-methylbutanoyl-CoA <=> 2-Methylbut-2-enoyl-CoA + H2O (R04204, EC 4.2.1.17). Catalysed by 3-hydroxyacyl-CoA dehydrogenase / enoyl-CoA hydratase / 3-hydroxybutyryl-CoA epimerase: EOK75_15510.
  2-Octaprenyl-6-methoxy-1,4-benzoquinone <=> 2-Octaprenyl-3-methyl-6-methoxy-1,4-benzoquinone. 2-Octaprenyl-6-methoxy-1,4-benzoquinone + S-Adenosyl-L-methionine <=> 2-Octaprenyl-3-methyl-6-methoxy-1,4-benzoquinone + S-Adenosyl-L-homocysteine (R04990). Catalysed by demethylmenaquinone methyltransferase / 2-methoxy-6-polyprenyl-1,4-benzoquinol methylase: ubiE.
  2-Octaprenyl-3-methyl-5-hydroxy-6-methoxy-1,4-benzoquinone <=> Ubiquinone-8. 2-Octaprenyl-3-methyl-5-hydroxy-6-methoxy-1,4-benzoquinone + S-Adenosyl-L-methionine <=> Ubiquinone-8 + S-Adenosyl-L-homocysteine (R05614, EC 2.1.1.64). Catalysed by 2-polyprenyl-6-hydroxyphenyl methylase / 3-demethylubiquinone-9 3-methyltransferase: ubiG.
  Dihydro-heme d1 <=> Heme d1. Dihydro-heme d1 + Acceptor <=> Heme d1 + Reduced acceptor (R12698). Catalysed by dihydro-heme d1 dehydrogenase: EOK75_11610.
  UDP-glucose <=> D-Glucose 1-phosphate. UTP + D-Glucose 1-phosphate <=> Diphosphate + UDP-glucose (R00289, EC 2.7.7.9). Catalysed by UTP--glucose-1-phosphate uridylyltransferase: galU (EOK75_10350).
  D-Fructose <=> D-Fructose 6-phosphate. ATP + D-Fructose <=> ADP + D-Fructose 6-phosphate (R00760, EC 2.7.1.4). Catalysed by fructokinase: EOK75_17000.
  (S)-3-Methyl-2-oxopentanoic acid + Enzyme N6-(lipoyl)lysine <=> [Dihydrolipoyllysine-residue (2-methylpropanoyl)transferase] S-(2-methylbutanoyl)dihydrolipoyllysine + CO2 (R04225, EC 1.2.4.4). Catalysed by 2-oxoisovalerate dehydrogenase E1 component subunit alpha: EOK75_19560; 2-oxoisovalerate dehydrogenase E1 component subunit beta: EOK75_19555; 2-oxoisovalerate dehydrogenase E1 component: EOK75_06120.
  Prephytoene diphosphate <=> all-trans-Phytoene + Diphosphate (R07270, EC 2.5.1.32). Catalysed by 15-cis-phytoene synthase: EOK75_02675.
  Enzyme N6-(dihydrolipoyl)lysine + NAD+ <=> Enzyme N6-(lipoyl)lysine + NADH + H+ (R07618, EC 1.8.1.4). Catalysed by dihydrolipoyl dehydrogenase: lpdA, EOK75_18925.

## Other genes on the map
  EOK75_14460: pyruvate, phosphate dikinase [K01006; EC 2.7.9.1]
  plsX (EOK75_13555): phosphate acyltransferase PlsX [K03621; EC 2.3.1.274]

## Modules complete in this genome
  Valine/isoleucine biosynthesis, pyruvate => valine / 2-oxobutanoate => isoleucine (M00019)
  Cysteine biosynthesis, serine => cysteine (M00021)
  Shikimate pathway, phosphoenolpyruvate + erythrose-4P => chorismate (M00022)
  Tryptophan biosynthesis, chorismate => tryptophan (M00023)
  C10-C20 isoprenoid biosynthesis, bacteria (M00364)
  Leucine biosynthesis, 2-oxoisovalerate => 2-oxoisocaproate (M00432)
  dTDP-L-Rha biosynthesis, Glc-1P => dTDP-L-Rha (M00793)
